One subsystem of Lactobacillus plantarum strain TIFN101 (Tjmoutinho/Lactobacillus), a genome-scale metabolic model of Lactiplantibacillus plantarum: 7 reactions and 6 genes.
The model file names no subsystems; reactions are grouped by the subsystem or pathway that their identifiers have in BiGG, VMH, KEGG or MetaCyc, so a group may be only a fragment of its pathway.

- H2O + NAD + 3-Methylsalicylaldehyde <-> NADH + 2 H+ + 3-Methylsalicylate in the cytosol. rxn04723 (EC 1.2.1.-), encoded by 1590_._147_._peg_._1973.
- NAD + (2-Naphthyl)methanol <-> NADH + H+ + 2-Naphthaldehyde in the cytosol. (2-naphthyl)methanol:NAD+ oxidoreductase (EC 1.1.1.1), encoded by 1590_._147_._peg_._2014 or 1590_._147_._peg_._2706 or 1590_._147_._peg_._2780 or 1590_._147_._peg_._846 or 1590_._147_._peg_._917.
- H2O + NAD + 2-Naphthaldehyde <-> NADH + 2 H+ + 2-Naphthoic acid in the cytosol. rxn04737 (EC 1.2.1.-), encoded by 1590_._147_._peg_._1973.
- H2O + NAD + Salicylaldehyde <-> NADH + 2 H+ + SALC in the cytosol. salicylaldehyde:NAD+ oxidoreductase (EC 1.2.1.-, 1.2.1.65), encoded by 1590_._147_._peg_._1973.
- NAD + 1-Naphthalenemethanol <-> NADH + H+ + 1-Naphthaldehyde in the cytosol. 1-hydroxymethylnaphthalene:NAD+ oxidoreductase (EC 1.1.1.1), encoded by 1590_._147_._peg_._2014 or 1590_._147_._peg_._2706 or 1590_._147_._peg_._2780 or 1590_._147_._peg_._846 or 1590_._147_._peg_._917.
- H2O + NAD + 1-Naphthaldehyde <-> NADH + 2 H+ + 1-Naphthoic acid in the cytosol. rxn04727 (EC 1.2.1.-), encoded by 1590_._147_._peg_._1973.
- H2O + NAD + 4-Hydroxymethylsalicylaldehyde <-> NADH + 2 H+ + 4-Hydroxymethylsalicylate in the cytosol. rxn04744 (EC 1.2.1.-), encoded by 1590_._147_._peg_._1973.

Subsystem: Naphthalene degradation